One subsystem of iPfu, Genome-scale metabolic model of Pyrococcus furiosus Strain DSM 3638 (zhanglab/GEM-iPfu), a genome-scale metabolic model of an organism or community that the file does not name: 6 reactions and 2 genes.

reaction | equation | compartment | EC | gene rule | PMID
4-amino-2-methyl-5-phosphomethylpyrimidine synthetase | H2O + NAD + 5-amino-1-(5-phospho-D-ribosyl)imidazole <-> NADH + 2 Formate (For) + Proton (H+) + 4-Amino-2-methyl-5-phosphomethylpyrimidine | cytosol | - | PF1531 | -
2-methyl-4-amino-5-hydroxymethylpyrimidine-diphosphate:4-methyl-5-(2-phosphoethyl)-thiazole 2-methyl-4-aminopyridine-5-methenyltransferase | Proton (H+) + 4-Methyl-5-(2-phosphoethyl)-thiazole + 2-Methyl-4-amino-5-hydroxymethylpyrimidine diphosphate <-> Diphosphate + Thiamin monophosphate | cytosol | 2.5.1.3 | PF1333 | -
2-methyl-4-amino-5-hydroxymethylpyrimidine-diphosphate:2-(2-carboxy-4-methylthiazol-5-yl)ethyl phosphate 2-methyl-4-aminopyrimidine-5-methenyltransferase (ThiE) | Proton (H+) + 2-Methyl-4-amino-5-hydroxymethylpyrimidine diphosphate + 2-(2-Carboxy-4-methylthiazol-5-yl)ethyl phosphate <-> CO2 + Diphosphate + Thiamin monophosphate | cytosol | 2.5.1.3 | PF1333 | -
4-amino-5-hydroxymethyl-2-methylpyrimidine synthetase | NADH + Proton (H+) + 5-amino-1-(5-phospho-D-ribosyl)imidazole <-> NAD + Phosphate + Glycolaldehyde + 4-Amino-5-hydroxymethyl-2-methylpyrimidine | cytosol | - | PF1531 | -
ATP:4-amino-5-hydroxymethyl-2-methylpyrimidine 5-phosphotransferase | ATP + 4-Amino-5-hydroxymethyl-2-methylpyrimidine -> ADP + 4-Amino-2-methyl-5-phosphomethylpyrimidine | cytosol | 2.7.1.49 | PF1333 | -
ATP:4-amino-2-methyl-5-phosphomethylpyrimidine phosphotransferase | ATP + 4-Amino-2-methyl-5-phosphomethylpyrimidine <-> ADP + 2-Methyl-4-amino-5-hydroxymethylpyrimidine diphosphate | cytosol | 2.7.4.7 | PF1333 | -

Subsystem: "Vitamin and cofactor biosynthesis, Thiamine metabolism"